One subsystem of 28080.85 (emmamglass/Bacterial_Pathogens_GENRE_Database), a genome-scale metabolic model of Campylobacter upsaliensis: 3 reactions and 6 genes.
The model file names no subsystems; reactions are grouped by the subsystem or pathway that their identifiers have in BiGG, VMH, KEGG or MetaCyc, so a group may be only a fragment of its pathway.
The model names genes by KEGG entries, such as vei:Veis_0353. These are probably homologs, not this organism's own genes.

reaction | equation | compartment | EC | gene rule | PMID
Indole Acetamide Hydrolase | Indole-3-acetamide + H2O => Indoleacetate + NH3 | cytosol | 3.5.1.4 | vei:Veis_0353 or plv:ERIC2_c33280 or lagg:B0E33_10030 or fpf:DCC35_10675 | -
3-Indoleacetonitrile aminohydrolase | 3-Indoleacetonitrile + 2 H2O <=> NH3 + Indoleacetate | cytosol | 3.5.5.1 | cux:CUP3940_0438 | -
2-Aminomuconate Aminohydrolase | o-Aminomuconate + H2O => NH3 + 4-Oxalocrotonate | cytosol | 3.5.99.5 | pig:EGT29_21575 | -

Subsystem: Tryptophan metabolism